Dioxin degradation - Klebsiella pneumoniae subsp. pneumoniae NTUH-K2044 (serotype K1)
KEGG pathway kpu00621
Organism: Klebsiella pneumoniae subsp. pneumoniae NTUH-K2044 (serotype K1) (Prokaryotes > Bacteria > Enterobacteria > Klebsiella)
Projected from a reference pathway through KEGG orthologs, so not all of it need apply to this organism.
Class: Metabolism > Xenobiotics biodegradation and metabolism

Dioxins and dioxin-like compounds, including PCDDs, PCDFs and PCBs, are persistent organic pollutants (POPs) that are resistant to environmental degradation. However, POPs can be degraded by certain microorganisms with acquisition of a novel set of enzymes, such as biphenyl degradation by Paraburkholderia xenovorans LB400 involving four novel enzymes encoded in operon-like structures. DDT, another POP, and carbazol are also known to be degraded in similar pathways.

Reactions:
- 2-Hydroxy-2,4-pentadienoate => 4-Hydroxy-2-oxopentanoate. 2-Hydroxy-2,4-pentadienoate + H2O <=> 4-Hydroxy-2-oxopentanoate (R02601, EC 4.2.1.80). Catalysed by 2-keto-4-pentenoate hydratase: mhpD (KP1_3214).
- 4-Hydroxy-2-oxopentanoate => Pyruvate + Acetaldehyde. Acetaldehyde + Pyruvate <=> 4-Hydroxy-2-oxopentanoate (R00750, EC 4.1.3.39). Catalysed by 4-hydroxy 2-oxovalerate aldolase: mhpE (KP1_3212).
- Acetaldehyde => Acetyl-CoA. Acetaldehyde + CoA + NAD+ <=> Acetyl-CoA + NADH + H+ (R00228, EC 1.2.1.10). Catalysed by acetaldehyde dehydrogenase: mhpF (KP1_3213).
- 2-Hydroxymuconate <=> gamma-Oxalocrotonate (R03966, EC 5.3.2.6). Catalysed by 4-oxalocrotonate tautomerase: ydcE (KP1_2955).
